One subsystem of Pseudomonas putida KT2440 merged with RP_model_1_4 (brsynth/rptools), a genome-scale metabolic model of Pseudomonas putida KT2440: 6 reactions and 6 genes.

- H(+) + pyruvate + D-glyceraldehyde 3-phosphate → CO2 + 1-deoxy-D-xylulose 5-phosphate in the cytoplasm. R1D0E6BA2 (EC 2.2.1.7), encoded by DXS_PSEPK. Rhea 12605, 12606; KEGG R05636; MetaNetX MNXR97831.
- H2O + pyridoxine 5'-phosphate(2-) → pyridoxine + phosphate in the cytoplasm. R40B2620 (EC 3.1.3.74), encoded by PDXY_PSEPK. Rhea 25112, 25113; KEGG R01911; MetaNetX MNXR102440.
- O2 + pyridoxine 5'-phosphate(2-) → pyridoxal 5'-phosphate + H2O2 in the cytoplasm. R9A4262A (EC 1.4.3.5), encoded by PDXH_PSEPK. Rhea 15149, 15150; KEGG R00278; MetaNetX MNXR102438.
- 2 H(+) + NADH + 4-phospho-D-erythronate ⇌ H2O + D-erythrose 4-phosphate + NAD(+) in the cytoplasm. RE9474F1A (EC 1.2.1.72), encoded by Q88D63_PSEPK. Rhea 12056, 12057; KEGG R01825; MetaNetX MNXR97842.
- 4-phospho-D-erythronate + NAD(+) ⇌ H(+) + NADH + (R)-3-hydroxy-2-oxo-4-phosphonooxybutanoate in the cytoplasm. RCB88A99D (EC 1.1.1.290), encoded by PDXB_PSEPK. Rhea 18829, 18830; KEGG R04210; MetaNetX MNXR102495.
- (R)-3-hydroxy-2-oxo-4-phosphonooxybutanoate + L-glutamate ⇌ 2-oxoglutarate + 4-(phosphonooxy)-L-threonine in the cytoplasm. RB62274B5 (EC 2.6.1.52), encoded by SERC_PSEPK. Rhea 16573, 16574; KEGG R05085; MetaNetX MNXR102169.

Subsystem: seed:Pyridoxin (Vitamin B6) Biosynthesis/Pyridoxine to Pyridoxal5P